Ribosome - Streptococcus iniae ISET0901
KEGG pathway siq03010
Organism: Streptococcus iniae ISET0901 (Prokaryotes > Bacteria > Bacilli > Streptococcus)
Projected from a reference pathway through KEGG orthologs, so not all of it need apply to this organism.
Class: Genetic Information Processing > Translation

[Genes]
rpsA (DQ08_04195): 30S ribosomal protein S1 [K02945]
DQ08_09785: 30S ribosomal protein S2 [K02967]
DQ08_00415: 30S ribosomal protein S3 [K02982]
DQ08_10075: 30S ribosomal protein S4 [K02986]
DQ08_00470: 30S ribosomal protein S5 [K02988]
DQ08_08555: 30S ribosomal protein S6 [K02990]
DQ08_09025: 30S ribosomal protein S7 [K02992]
DQ08_00455: 30S ribosomal protein S8 [K02994]
DQ08_01675: 30S ribosomal protein S9 [K02996]
DQ08_07455: 30S ribosomal protein S9 [K02996]
DQ08_00380: 30S ribosomal protein S10 [K02946]
DQ08_00510: 30S ribosomal protein S11 [K02948]
DQ08_09030: 30S ribosomal protein S12 [K02950]
DQ08_00505: 30S ribosomal protein S13 [K02952]
rpsN (DQ08_00450): 30S ribosomal protein S14 [K02954]
DQ08_08920: 30S ribosomal protein S14 [K02954]
DQ08_01500: 30S ribosomal protein S15 [K02956]
rpsP (DQ08_05460): 30S ribosomal protein S16 [K02959]
DQ08_00430: 30S ribosomal protein S17 [K02961]
DQ08_08545: 30S ribosomal protein S18 [K02963]
DQ08_00405: 30S ribosomal protein S19 [K02965]
DQ08_04475: 30S ribosomal protein S20 [K02968]
DQ08_05760: 30S ribosomal protein S21 [K02970]
DQ08_06935: 50S ribosomal protein L1 [K02863]
rplB (DQ08_00400): 50S ribosomal protein L2 [K02886]
DQ08_00385: 50S ribosomal protein L3 [K02906]
DQ08_00390: 50S ribosomal protein L4 [K02926]
DQ08_00445: 50S ribosomal protein L5 [K02931]
DQ08_00460: 50S ribosomal protein L6 [K02933]
rplL (DQ08_05240): 50S ribosomal protein L7/L12 [K02935]
DQ08_10090: 50S ribosomal protein L9 [K02939]
DQ08_05245: 50S ribosomal protein L10 [K02864]
DQ08_06940: 50S ribosomal protein L11 [K02867]
DQ08_01670: 50S ribosomal protein L13 [K02871]
DQ08_07460: 50S ribosomal protein L13 [K02871]
DQ08_00435: 50S ribosomal protein L14 [K02874]
DQ08_00480: 50S ribosomal protein L15 [K02876]
DQ08_00420: 50S ribosomal protein L16 [K02878]
DQ08_00520: 50S ribosomal protein L17 [K02879]
DQ08_00465: 50S ribosomal protein L18 [K02881]
rplS (DQ08_06015): 50S ribosomal protein L19 [K02884]
DQ08_05610: 50S ribosomal protein L20 [K02887]
DQ08_05520: 50S ribosomal protein L21 [K02888]
DQ08_00410: 50S ribosomal protein L22 [K02890]
DQ08_00395: 50S ribosomal protein L23 [K02892]
DQ08_00440: 50S ribosomal protein L24 [K02895]
DQ08_05510: 50S ribosomal protein L27 [K02899]
DQ08_01990: 50S ribosomal protein L28 [K02902]
DQ08_00425: 50S ribosomal protein L29 [K02904]
DQ08_00475: 50S ribosomal protein L30 [K02907]
DQ08_06080: 50S ribosomal protein L31 type B [K02909]
DQ08_09995: 50S ribosomal protein L32 [K02911]
DQ08_09195: 50S ribosomal protein L34 [K02914]
rpmI (DQ08_05615): 50S ribosomal protein L35 [K02916]
DQ08_07665: 16S ribosomal RNA [K01977]
DQ08_01870: 16S ribosomal RNA [K01977]
DQ08_00120: 16S ribosomal RNA [K01977]
DQ08_02125: 16S ribosomal RNA [K01977]
DQ08_00130: 23S ribosomal RNA [K01980]
DQ08_02135: 23S ribosomal RNA [K01980]
DQ08_07655: 23S ribosomal RNA [K01980]
DQ08_01880: 23S ribosomal RNA [K01980]
DQ08_00135: 5S ribosomal RNA [K01985]
DQ08_02140: 5S ribosomal RNA [K01985]
DQ08_01885: 5S ribosomal RNA [K01985]
DQ08_07650: 5S ribosomal RNA [K01985]
